Gut microbiome atlas model msp_0089: Vitamin B6 metabolism
Organism: Alistipes finegoldii (metagenomic species pangenome msp_0089)
8 reactions.
The model file names no subsystems; reactions are grouped by the subsystem or pathway that their identifiers have in BiGG, VMH, KEGG or MetaCyc, so a group may be only a fragment of its pathway.

1. ATP:pyridoxal 5'-phosphotransferase, EC 2.7.1.35
   ATP + Pyridoxal -> ADP + Pyridoxal phosphate  (cytosol)

2. Pyridoxine:NADP+ 4-oxidoreductase, EC 1.1.1.65
   NADPH + H+ + Pyridoxal -> NADP + Pyridoxol  (cytosol)

3. 4-phospho-D-erythronate:NAD+ 2-oxidoreductase, EC 1.1.1.290
   NAD + 4-Phosphoerythronate <-> NADH + H+ + 2-Oxo-3-hydroxy-4-phosphobutanoate  (cytosol)

4. O-Phospho-4-hydroxy-L-threonine:2-oxoglutarate aminotransferase, EC 2.6.1.52
   2-Oxoglutarate + 4-(Phosphonooxy)-threonine <-> L-Glutamate + 2-Oxo-3-hydroxy-4-phosphobutanoate  (cytosol)

5. O-Phospho-4-hydroxy-L-threonine phospho-lyase (adding water), EC 4.2.3.1
   H2O + 4-(Phosphonooxy)-threonine -> Phosphate + H+ + 4-Hydroxy-L-threonine  (cytosol)

6. NAD-dependent threonine 4-phosphate dehydrogenase, EC 1.1.1.262
   NAD + 4-(Phosphonooxy)-threonine <-> NADH + H+ + 2-Amino-3-oxo-4-phosphonooxybutyrate  (cytosol)

7. rxn05116
   H+ + 2-Amino-3-oxo-4-phosphonooxybutyrate -> CO2 + 3-Amino-2-oxopropyl phosphate  (cytosol)

8. pyridoxine 5'-phosphate synthase, EC 2.6.99.2
   1-deoxy-D-xylulose5-phosphate + 3-Amino-2-oxopropyl phosphate -> 2 H2O + Phosphate + 2 H+ + Pyridoxine phosphate  (cytosol)